One subsystem of S99_minglc_871_04-11-2021 (andreas-wagner-uzh/community-assembly-2022), a genome-scale metabolic model of an organism or community that the file does not name: 6 reactions.
The model file names no subsystems; reactions are grouped by the subsystem or pathway that their identifiers have in BiGG, VMH, KEGG or MetaCyc, so a group may be only a fragment of its pathway.

1. Methanol:oxygen oxidereductase
   O2 + meoh → H2O2 + Formaldehyde  (cytosol)

2. sulfopyruvate carboxy-lyase
   3-Sulfopyruvate ⇌ CO2 + Sulfoacetaldehyde  (cytosol)

3. Formate:NADP+ oxidoreductase
   NADPH + CO2 + H+ → NADP + for  (cytosol)

4. S-(hydroxymethyl)glutathione dehydrogenase
   NAD + hmgth → NADH + H+ + Sfglutth  (cytosol)

5. 5,10-Methylenetetrahydromethanopterin:coenzyme-F420 oxidoreductase
   H+ + Coenzyme F420 + 5,10-Methylenetetrahydromethanopterin ⇌ Reduced coenzyme F420 + 5,10-Methenyltetrahydromethanopterin  (cytosol)

6. hydrogen:N5,N10-methenyltetraydromethanopterin oxidoreductase
   H2 + 5,10-Methenyltetrahydromethanopterin ⇌ H+ + 5,10-Methylenetetrahydromethanopterin  (cytosol)

Subsystem: Methane metabolism